One subsystem of Path2Models BMID000000141595, a genome-scale metabolic model of Nitratifractor salsuginis (strain DSM 16511 / JCM 12458 / E9I37-1): 24 reactions and 20 genes.
The model assigns no subsystems; reactions are grouped by the KEGG pathway of their KEGG reaction, so a group may be only a fragment of its pathway. Arrows are two-way because the pipeline did not curate directions.

- H2O + citraconate(2-) <-> D-erythro-3-methylmalate(2-) in the intracellular. R03898 (EC 4.2.1.35), encoded by Nitsa_0235 or Nitsa_0613.
- NADH(2-) + CO(2) + 2-oxobutanoate <-> D-erythro-3-methylmalate(2-) + NAD(+) in the intracellular. (2R,3S)-3-methylmalate:NAD+ oxidoreductase (EC 1.1.1.85, 1.1.1.n5), encoded by Nitsa_0614.
- H(+) + NADH(2-) + (2S)-2-isopropyl-3-oxosuccinate(2-) <-> NAD(+) + (2R,3S)-3-isopropylmalate(2-) in the intracellular. 3-Isopropylmalate:NAD+ oxidoreductase (EC 1.1.1.85), encoded by Nitsa_0614 or MetaCyc_GHWN_631_MONOMER.
- (2R,3S)-3-isopropylmalate(2-) <-> 2-isopropylmaleate(2-) + H2O in the intracellular. 3-Isopropylmalate hydro-lyase (EC 4.2.1.33), encoded by Nitsa_0235 or Nitsa_0613 or MetaCyc_GHWN_249_MONOMER or MetaCyc_GHWN_630_MONOMER.
- (2S)-2-isopropylmalate(2-) <-> 2-isopropylmaleate(2-) + H2O in the intracellular. 2-Isopropylmalate hydro-lyase (EC 4.2.1.33), encoded by Nitsa_0235 or Nitsa_0613 or MetaCyc_GHWN_249_MONOMER or MetaCyc_GHWN_630_MONOMER.
- H(+) + NADH(2-) + NH4(+) + 4-methyl-2-oxopentanoate <-> L-leucine zwitterion + H2O + NAD(+) in the intracellular. L-leucine:NAD+ oxidoreductase (deaminating) (EC 1.4.1.9), encoded by Nitsa_0585.
- 4-methyl-2-oxopentanoate + L-glutamate <-> L-leucine zwitterion + 2-oxoglutarate in the intracellular. L-Leucine:2-oxoglutarate aminotransferase (EC 2.6.1.42, 2.6.1.6, 2.6.1.67), encoded by Nitsa_0585 or MetaCyc_GHWN_602_MONOMER.
- 3-methyl-2-oxobutanoate + L-glutamate <-> L-valine zwitterion + 2-oxoglutarate in the intracellular. L-Valine:2-oxoglutarate aminotransferase (EC 2.6.1.42, 2.6.1.6), encoded by Nitsa_0585 or MetaCyc_GHWN_602_MONOMER.
- 2-oxoglutarate + L-isoleucine zwitterion <-> (S)-3-methyl-2-oxovalerate + L-glutamate in the intracellular. L-Isoleucine:2-oxoglutarate aminotransferase (EC 2.6.1.42, 2.6.1.67), encoded by Nitsa_0585 or MetaCyc_GHWN_602_MONOMER.
- H2O + (S)-3-methyl-2-oxovalerate <-> (2R,3R)-2,3-dihydroxy-3-methylpentanoate in the intracellular. (R)-2,3-Dihydroxy-3-methylpentanoate hydro-lyase (EC 4.2.1.9), encoded by Nitsa_0038 or MetaCyc_GHWN_43_MONOMER.
- H(+) + (R)-3-hydroxy-3-methyl-2-oxopentanoate + NADPH <-> (2R,3R)-2,3-dihydroxy-3-methylpentanoate + NADP(+) in the intracellular. (R)-2,3-Dihydroxy-3-methylpentanoate:NADP+ oxidoreductase (isomerizing) (EC 1.1.1.86), encoded by Nitsa_0379.
- H(+) + 3-hydroxy-3-methyl-2-oxobutanoate + NADPH <-> NADP(+) + 2,3-dihydroxy-3-methylbutanoate in the intracellular. (R)-2,3-Dihydroxy-3-methylbutanoate:NADP+ oxidoreductase (isomerizing) (EC 1.1.1.86), encoded by Nitsa_0379.
- 2,3-dihydroxy-3-methylbutanoate <-> H2O + 3-methyl-2-oxobutanoate in the intracellular. 2,3-Dihydroxy-3-methylbutanoate hydro-lyase (EC 4.2.1.9), encoded by Nitsa_0038 or MetaCyc_GHWN_43_MONOMER.
- H2O + acetyl-CoA(4-) + 3-methyl-2-oxobutanoate <-> H(+) + CoA + (2S)-2-isopropylmalate(2-) in the intracellular. acetyl-CoA:3-methyl-2-oxobutanoate C-acetyltransferase (thioester-hydrolysing, carboxymethyl-forming) (EC 2.3.3.13, 4.1.3.12), encoded by Nitsa_1874 or MetaCyc_GHWN_1913_MONOMER.
- 3-methyl-2-oxobutanoate + L-alanine zwitterion <-> L-valine zwitterion + pyruvate in the intracellular. L-Valine:pyruvate aminotransferase (EC 2.6.1.66), encoded by Nitsa_0585.
- H(+) + 2-oxobutanoate + pyruvate <-> (S)-2-hydroxy-2-ethyl-3-oxobutanoate + CO(2) in the intracellular. pyruvate:2-oxobutanoate acetaldehydetransferase (decarboxylating) (EC 2.2.1.6, 4.1.3.18), encoded by Nitsa_0477 or Nitsa_0478 or Nitsa_2033 or MetaCyc_GHWN_493_MONOMER or MetaCyc_GHWN_494_MONOMER.
- (S)-2-hydroxy-2-ethyl-3-oxobutanoate <-> (R)-3-hydroxy-3-methyl-2-oxopentanoate in the intracellular. (S)-2-Aceto-2-hydroxybutanoate:NADP+ oxidoreductase (isomerizing) (EC 1.1.1.86, 5.4.99.3), encoded by Nitsa_0379.
- H(+) + 2 pyruvate <-> CO(2) + 2-acetyllactate in the intracellular. pyruvate:pyruvate acetaldehydetransferase (decarboxylating) (EC 2.2.1.6, 4.1.3.18), encoded by Nitsa_0477 or Nitsa_0478 or Nitsa_2033 or MetaCyc_GHWN_493_MONOMER or MetaCyc_GHWN_494_MONOMER.
- 3-hydroxy-3-methyl-2-oxobutanoate <-> 2-acetyllactate in the intracellular. 2-Acetolactate methylmutase (EC 1.1.1.86, 5.4.99.3), encoded by Nitsa_0379.
- H(+) + (2S)-2-isopropyl-3-oxosuccinate(2-) <-> CO(2) + 4-methyl-2-oxopentanoate in the intracellular. R01652 (EC 1.1.1.85), encoded by Nitsa_0614.
- H(+) + NADH(2-) + NH4(+) + 3-methyl-2-oxobutanoate <-> L-valine zwitterion + H2O + NAD(+) in the intracellular. L-Valine:NAD+ oxidoreductase(deaminating) (EC 1.4.1.23, 1.4.1.9), encoded by Nitsa_0585.
- H2O + L-isoleucine zwitterion + NAD(+) <-> H(+) + NADH(2-) + NH4(+) + (S)-3-methyl-2-oxovalerate in the intracellular. L-Isoleucine:NAD+ oxidoreductase(deaminating) (EC 1.4.1.9), encoded by Nitsa_0585.
- NH4(+) + 2-oxobutanoate <-> L-threonine zwitterion in the intracellular. L-threonine ammonia-lyase (2-oxobutanoate-forming) (EC 4.3.1.19), encoded by Nitsa_0474 or MetaCyc_GHWN_490_MONOMER.
- H2O + citraconate(2-) <-> D-citramalate(2-) in the intracellular. (R)-2-Methylmalate hydro-lyase (EC 4.2.1.35), encoded by Nitsa_0235 or Nitsa_0613.

Genes: Nitsa_0474, MetaCyc_GHWN_490_MONOMER, Nitsa_0585, MetaCyc_GHWN_602_MONOMER, Nitsa_0235, Nitsa_0613, Nitsa_0614, Nitsa_0379, MetaCyc_GHWN_249_MONOMER, MetaCyc_GHWN_630_MONOMER, MetaCyc_GHWN_631_MONOMER, Nitsa_1874, MetaCyc_GHWN_1913_MONOMER, Nitsa_0038, MetaCyc_GHWN_43_MONOMER, Nitsa_0477, Nitsa_0478, Nitsa_2033, MetaCyc_GHWN_493_MONOMER, MetaCyc_GHWN_494_MONOMER

Subsystem: Valine, leucine and isoleucine biosynthesis